borisov1 (ICB-DCM/solverstudy): genome-scale metabolic model of an organism or community that the file does not name
File model1_borisov1.sbml in the GitHub repository ICB-DCM/solverstudy.

The model has 109 reactions, 86 metabolites and 0 genes. Metabolites by compartment: cell 84, extracellular space 2.
The model file names no subsystems; reactions are grouped by the subsystem or pathway that their identifiers have in BiGG, VMH, KEGG or MetaCyc, so a group may be only a fragment of its pathway.

Subsystems (reactions, genes):
- Reactions with no subsystem: 106, 0
- Transport: 2, 0
- Exchange and demand reactions: 1, 0